Cardiolipin Biosynthesis CL(a-13:0/i-16:0/i-22:0/i-21:0)[rac] (SMP0568155, PW601431)

Organism: Bos taurus
Category: Metabolite Pathway / Metabolic
Propagated by homology from SMP0440245

Summary:
Cardiolipin (CL) is an important component of the inner mitochondrial membrane where it constitutes about 20% of the total lipid composition. It is essential for the optimal function of numerous enzymes that are involved in mitochondrial energy metabolism (Wikipedia). Cardiolipin biosynthesis occurs mainly in the mitochondria, but there also exists an alternative synthesis route for CDP-diacylglycerol that takes place in the endoplasmic reticulum. This second route may supplement this pathway. All membrane-localized enzymes are coloured dark green in the image. First, dihydroxyacetone phosphate (or glycerone phosphate) from glycolysis is used by the cytosolic enzyme glycerol-3-phosphate dehydrogenase [NAD(+)] to synthesize sn-glycerol 3-phosphate. Second, the mitochondrial outer membrane enzyme glycerol-3-phosphate acyltransferase esterifies an acyl-group to the sn-1 position of sn-glycerol 3-phosphate to form 1-acyl-sn-glycerol 3-phosphate (lysophosphatidic acid or LPA). Third, the enzyme 1-acyl-sn-glycerol-3-phosphate acyltransferase converts LPA into phosphatidic acid (PA or 1,2-diacyl-sn-glycerol 3-phosphate) by esterifying an acyl-group to the sn-2 position of the glycerol backbone. PA is then transferred to the inner mitochondrial membrane to continue cardiolipin synthesis. Fourth, magnesium-dependent phosphatidate cytidylyltransferase catalyzes the conversion of PA into CDP-diacylglycerol. Fifth, CDP-diacylglycerol--glycerol-3-phosphate 3-phosphatidyltransferase synthesizes phosphatidylglycerophosphate (PGP). Sixth, phosphatidylglycerophosphatase and protein-tyrosine phosphatase dephosphorylates PGP to form phosphatidylglycerol (PG). Last, cardiolipin synthase catalyzes the synthesis of cardiolipin by transferring a phosphatidyl group from a second CDP-diacylglycerol to PG. It requires a divalent metal cation cofactor.

Reactions among these elements:
1. Dihydroxyacetone phosphate + NADH => Glycerol 3-phosphate + NAD; enzyme: Glycerol-3-phosphate dehydrogenase [NAD(+)], cytoplasmic (GPD1)
2. Anteisotridecanoyl-CoA + Glycerol 3-phosphate => Coenzyme A + LysoPA(a-13:0/0:0); enzyme: Glycerol-3-phosphate acyltransferase
3. LysoPA(a-13:0/0:0) + Isohexadecanoyl-CoA => PA(a-13:0/i-16:0) + Coenzyme A; enzyme: 1-Acyl-sn-glycerol-3-phosphate acyltransferase epsilon
4. Cytidine triphosphate + PA(a-13:0/i-16:0) => Pyrophosphate + CDP-DG(a-13:0/i-16:0); enzyme: Phosphatidate cytidylyltransferase 2
5. CDP-DG(a-13:0/i-16:0) + Glycerol 3-phosphate => PGP(a-13:0/i-16:0) + Cytidine monophosphate; enzyme: CDP-diacylglycerol--glycerol-3-phosphate 3-phosphatidyltransferase, mitochondrial

Proteins:
Glycerol-3-phosphate dehydrogenase [NAD(+)], cytoplasmic (GPD1, Q5EA88); Glycerol-3-phosphate dehydrogenase [NAD(+)], cytoplasmic (GPD1, Q2HJE6); Phosphatidate cytidylyltransferase 2 (CDS2, A0JNC1); CDP-diacylglycerol--glycerol-3-phosphate 3-phosphatidyltransferase, mitochondrial (PGS1, Q2KJ28); Glycerol-3-phosphate acyltransferase; 1-Acyl-sn-glycerol-3-phosphate acyltransferase epsilon; Phosphatidylglycerophosphatase and protein-tyrosine phosphatase 1; Cardiolipin synthase

Genes in the diagram:
GPAM, AGPAT4, PTPMT1, CRLS1

Metabolites:
Anteisotridecanoyl-CoA; CDP-DG(a-13:0/i-16:0); CDP-DG(i-22:0/i-21:0); Coenzyme A; Cytidine monophosphate; Cytidine triphosphate; Dihydroxyacetone phosphate; Glycerol 3-phosphate; Hydrogen Ion; Isohexadecanoyl-CoA; LysoPA(a-13:0/0:0); NAD; NADH; PA(a-13:0/i-16:0); PG(16:0/16:0); PGP(a-13:0/i-16:0); Phosphate; Pyrophosphate; Water

References:
PMID 16305752, PMID 16276094, PMID 19393038